One subsystem of Lactobacillus_reuteri_MM2_3_ (opencobra/cobratoolbox), a genome-scale metabolic model of Limosilactobacillus reuteri MM2-3: 5 reactions and 8 genes.

- L-arabinitol + Nicotinamide adenine dinucleotide phosphate <=> L-arabinose + proton + Nicotinamide adenine dinucleotide phosphate - reduced in the cytosol. L-arabinitol:NADP oxidoreductase, encoded by 585517.3.peg.1085 or 585517.3.peg.241 or 585517.3.peg.470 or 585517.3.peg.855.
- L-arabinose <=> L-Ribulose in the cytosol. L-arabinose isomerase (EC 5.3.1.4, 5.3.1.5), encoded by 585517.3.peg.1087.
- proton + (R)-lactaldehyde + Nicotinamide adenine dinucleotide phosphate - reduced <=> (R)-propane-1,2-diol + Nicotinamide adenine dinucleotide phosphate in the cytosol. Lacaldehyde reductase (R-propane-1,2-diol forming), NADPH, encoded by 585517.3.peg.191.
- L-Ribulose 5-phosphate <=> L-Xylulose 5-phosphate in the cytosol. L-ribulose-5-phosphate 3-epimerase, encoded by 585517.3.peg.1805.
- L-Ribulose 5-phosphate <=> D-xylulose 5-phosphate(2-) in the cytosol. L-ribulose-phosphate 4-epimerase (EC 5.1.3.4), encoded by 585517.3.peg.1088.

Genes: 585517.3.peg.1085, 585517.3.peg.241, 585517.3.peg.470, 585517.3.peg.855, 585517.3.peg.1087, 585517.3.peg.191, 585517.3.peg.1805, 585517.3.peg.1088

Subsystem: Pentose and glucuronate interconversions